A KEGG organism pathway
Organism: Corynebacterium vitaeruminis (Prokaryotes > Bacteria > Actinomycetota > Corynebacterium) (part 3 of 6)
Projected from a reference pathway through KEGG orthologs, so not all of it need apply to this organism.

Reaction sequence 30
Step 4: Glycolipid 3 <=> Glycolipid 4. UDP-alpha-D-galactofuranose + Glycolipid 3 <=> UDP + Glycolipid 4 (R12079, EC 2.4.1.287). Catalysed by rhamnopyranosyl-N-acetylglucosaminyl-diphospho-decaprenol beta-1,3/1,4-galactofuranosyltransferase: B843_00765.
Step 5: Glycolipid 4 <=> Glycolipid 5. UDP-alpha-D-galactofuranose + Glycolipid 4 <=> UDP + Glycolipid 5 (R12080, EC 2.4.1.288). Catalysed by galactofuranosylgalactofuranosylrhamnosyl-N-acetylglucosaminyl-diphospho-decaprenol beta-1,5/1,6-galactofuranosyltransferase: B843_12110.

Reaction sequence 31
Step 1: IMP <=> N6-(1,2-Dicarboxyethyl)-AMP. GTP + IMP + L-Aspartate <=> GDP + Orthophosphate + N6-(1,2-Dicarboxyethyl)-AMP (R01135, EC 6.3.4.4). Catalysed by adenylosuccinate synthase: B843_11495.
Step 2: N6-(1,2-Dicarboxyethyl)-AMP <=> AMP. N6-(1,2-Dicarboxyethyl)-AMP <=> Fumarate + AMP (R01083, EC 4.3.2.2). Catalysed by adenylosuccinate lyase: B843_10955.
Step 3: AMP <=> ADP. ATP + AMP <=> 2 ADP (R00127, EC 2.7.4.3). Catalysed by adenylate kinase: adk (B843_02420).
Step 4: ADP <=> ATP. ATP + NDP <=> ADP + Nucleoside triphosphate (R00331, EC 2.7.4.6). Catalysed by nucleoside-diphosphate kinase: ndk.

Reaction sequence 32
Step 1: Tetrahydrofolate <=> 5,10-Methylenetetrahydrofolate. 5,10-Methylenetetrahydrofolate + Glycine + H2O <=> Tetrahydrofolate + L-Serine (R00945, EC 2.1.2.1). Catalysed by glycine hydroxymethyltransferase: glyA (B843_05000).
Step 2: 5,10-Methylenetetrahydrofolate <=> 5,10-Methenyltetrahydrofolate. 5,10-Methylenetetrahydrofolate + NADP+ <=> 5,10-Methenyltetrahydrofolate + NADPH (R01220, EC 1.5.1.5). Catalysed by methylenetetrahydrofolate dehydrogenase (NADP+) / methenyltetrahydrofolate cyclohydrolase: B843_02780.
Step 3: 5,10-Methenyltetrahydrofolate <=> 10-Formyltetrahydrofolate. 5,10-Methenyltetrahydrofolate + H2O <=> 10-Formyltetrahydrofolate + H+ (R01655, EC 3.5.4.9). Catalysed by methylenetetrahydrofolate dehydrogenase (NADP+) / methenyltetrahydrofolate cyclohydrolase: B843_02780.
Step 4: 10-Formyltetrahydrofolate <=> Tetrahydrofolate. Tetrahydrofolate + Formate + ATP <=> ADP + Orthophosphate + 10-Formyltetrahydrofolate (R00943, EC 6.3.4.3). Catalysed by formate--tetrahydrofolate ligase: B843_07075.

Reaction sequence 33
Step 1: alpha-D-Glucose <=> alpha-D-Glucose 6-phosphate. Reaction R01786 (B843_09075), as in step 1 of reaction sequence 7. Alternatively: Reaction R02189 (B843_07905), as in step 1 of reaction sequence 7.
Step 2: alpha-D-Glucose 6-phosphate <=> D-Glucose 1-phosphate. D-Glucose 1-phosphate <=> alpha-D-Glucose 6-phosphate (R00959, EC 5.4.2.2). Catalysed by phosphoglucomutase: B843_10660.
Step 3: D-Glucose 1-phosphate <=> UDP-glucose. UTP + D-Glucose 1-phosphate <=> Diphosphate + UDP-glucose (R00289, EC 2.7.7.9). Catalysed by UTP--glucose-1-phosphate uridylyltransferase: B843_04595.

Reaction sequence 34
Step 1: Glycine + Lipoylprotein <=> [Protein]-S8-aminomethyldihydrolipoyllysine + CO2 (R03425, EC 1.4.4.2). Catalysed by glycine cleavage system P protein (glycine dehydrogenase): B843_09175.
Step 2: [Protein]-S8-aminomethyldihydrolipoyllysine + Tetrahydrofolate <=> Dihydrolipoylprotein + 5,10-Methylenetetrahydrofolate + Ammonia (R04125, EC 2.1.2.10). Catalysed by glycine cleavage system T protein (aminomethyltransferase): B843_09180.
Step 3: Dihydrolipoylprotein <=> Lipoylprotein. Dihydrolipoylprotein + NAD+ <=> Lipoylprotein + NADH + H+ (R03815, EC 1.8.1.4). Catalysed by dihydrolipoyl dehydrogenase: B843_01730.
Step 4: From the substrate of step 2: Glycine + Tetrahydrofolate <=> Ammonia + 5,10-Methylenetetrahydrofolate. Glycine + Tetrahydrofolate + NAD+ <=> 5,10-Methylenetetrahydrofolate + Ammonia + CO2 + NADH + H+ (R01221, EC 1.4.1.27). Catalysed by glycine cleavage system P protein (glycine dehydrogenase): B843_09175; dihydrolipoyl dehydrogenase: B843_01730; glycine cleavage system T protein (aminomethyltransferase): B843_09180; glycine cleavage system H protein: B843_09185.

Reaction sequence 35
Step 1: D-Galactose <=> alpha-D-Galactose (R10619, EC 5.1.3.3). Catalysed by aldose 1-epimerase: B843_05570.
Step 2: alpha-D-Galactose <=> alpha-D-Galactose 1-phosphate. ATP + alpha-D-Galactose <=> ADP + alpha-D-Galactose 1-phosphate (R01092, EC 2.7.1.6). Catalysed by galactokinase: B843_05590, B843_09310.
Step 3: alpha-D-Galactose 1-phosphate + UDP-glucose <=> UDP-alpha-D-galactose + D-Glucose 1-phosphate. UDP-glucose + alpha-D-Galactose 1-phosphate <=> D-Glucose 1-phosphate + UDP-alpha-D-galactose (R00955, EC 2.7.7.12). Catalysed by UDPglucose--hexose-1-phosphate uridylyltransferase: B843_05585.
Step 4: UDP-alpha-D-galactose <=> UDP-glucose. UDP-glucose <=> UDP-alpha-D-galactose (R00291, EC 5.1.3.2). Catalysed by UDP-glucose 4-epimerase: B843_07950, B843_09520.

Reaction sequence 36
Step 1: 3-Methyl-2-oxobutanoic acid + Acetyl-CoA <=> alpha-Isopropylmalate. alpha-Isopropylmalate + CoA <=> Acetyl-CoA + 3-Methyl-2-oxobutanoic acid + H2O (R01213, EC 2.3.3.13). Catalysed by 2-isopropylmalate synthase: B843_12325.
Step 2: alpha-Isopropylmalate => (2R,3S)-3-Isopropylmalate. alpha-Isopropylmalate <=> 2-Isopropylmaleate + H2O (R03968, EC 4.2.1.33). Catalysed by 3-isopropylmalate/(R)-2-methylmalate dehydratase large subunit: B843_06270; 3-isopropylmalate/(R)-2-methylmalate dehydratase small subunit: leuD (B843_06275). Then: (2R,3S)-3-Isopropylmalate <=> 2-Isopropylmaleate + H2O (R04001, EC 4.2.1.33). Catalysed by 3-isopropylmalate/(R)-2-methylmalate dehydratase large subunit: B843_06270; 3-isopropylmalate/(R)-2-methylmalate dehydratase small subunit: leuD.
Step 3: (2R,3S)-3-Isopropylmalate <=> 4-Methyl-2-oxopentanoate. (2R,3S)-3-Isopropylmalate + NAD+ <=> (2S)-2-Isopropyl-3-oxosuccinate + NADH + H+ (R04426, EC 1.1.1.85). Catalysed by 3-isopropylmalate dehydrogenase: B843_06150. Then: 4-Methyl-2-oxopentanoate + CO2 <=> (2S)-2-Isopropyl-3-oxosuccinate (R01652). Non-enzymatic.

Reaction sequence 37
Step 1: D-Glucose 1-phosphate <=> dTDP-glucose. dTTP + D-Glucose 1-phosphate <=> Diphosphate + dTDP-glucose (R02328, EC 2.7.7.24). Catalysed by glucose-1-phosphate thymidylyltransferase: B843_01690.
Step 2: dTDP-glucose <=> dTDP-4-oxo-6-deoxy-D-glucose. dTDP-glucose <=> dTDP-4-oxo-6-deoxy-D-glucose + H2O (R06513, EC 4.2.1.46). Catalysed by dTDP-glucose 4,6-dehydratase: B843_01700.
Step 3: dTDP-4-oxo-6-deoxy-D-glucose <=> dTDP-4-dehydro-beta-L-rhamnose (R06514, EC 5.1.3.13). Catalysed by dTDP-4-dehydrorhamnose 3,5-epimerase/reductase: B843_01695.
Step 4: dTDP-4-dehydro-beta-L-rhamnose <=> dTDP-L-rhamnose. dTDP-L-rhamnose + NADP+ <=> dTDP-4-dehydro-beta-L-rhamnose + NADPH + H+ (R02777, EC 1.1.1.133). Catalysed by dTDP-4-dehydrorhamnose 3,5-epimerase/reductase: B843_01695.

Reaction sequence 38
Step 1: Octanoyl-[acp] <=> [Lipoyl-carrier protein E2]-N6-octanoyl-L-lysine. Octanoyl-[acp] + Lipoyl-carrier protein E2 <=> [Lipoyl-carrier protein E2]-N6-octanoyl-L-lysine + Acyl-carrier protein (R12427, EC 2.3.1.181). Catalysed by lipoyl(octanoyl) transferase: B843_09190.
Step 2: [Lipoyl-carrier protein E2]-N6-octanoyl-L-lysine <=> Enzyme N6-(dihydrolipoyl)lysine. [Lipoyl-carrier protein E2]-N6-octanoyl-L-lysine + [Fe-S] cluster scaffold protein carrying a [4Fe-4S]2+ cluster + 2 S-Adenosyl-L-methionine + 2 Reduced [2Fe-2S] ferredoxin + 8 H+ <=> Enzyme N6-(dihydrolipoyl)lysine + [Fe-S] cluster scaffold protein + 2 Hydrogen sulfide + 4 Fe2+ + 2 L-Methionine + 2 5'-Deoxyadenosine + 2 Oxidized [2Fe-2S] ferredoxin (R12423, EC 2.8.1.8). Catalysed by lipoyl synthase: B843_09195.
Step 3: From the substrate of step 1: Octanoyl-[acp] <=> [Glycine cleavage system H]-N6-octanoyl-L-lysine. Octanoyl-[acp] + Glycine cleavage system H <=> [Glycine cleavage system H]-N6-octanoyl-L-lysine + Acyl-carrier protein (R12428, EC 2.3.1.181). Catalysed by lipoyl(octanoyl) transferase: B843_09190.
Step 4: [Glycine cleavage system H]-N6-octanoyl-L-lysine <=> Dihydrolipoylprotein. [Glycine cleavage system H]-N6-octanoyl-L-lysine + [Fe-S] cluster scaffold protein carrying a [4Fe-4S]2+ cluster + 2 S-Adenosyl-L-methionine + 2 Reduced [2Fe-2S] ferredoxin + 8 H+ <=> Dihydrolipoylprotein + [Fe-S] cluster scaffold protein + 2 Hydrogen sulfide + 4 Fe2+ + 2 L-Methionine + 2 5'-Deoxyadenosine + 2 Oxidized [2Fe-2S] ferredoxin (R12424, EC 2.8.1.8). Catalysed by lipoyl synthase: B843_09195.

Reaction sequence 39
Step 1: 5-(2-Hydroxyethyl)-4-methylthiazole <=> 4-Methyl-5-(2-phosphooxyethyl)thiazole. ATP + 5-(2-Hydroxyethyl)-4-methylthiazole <=> ADP + 4-Methyl-5-(2-phosphooxyethyl)thiazole (R04448, EC 2.7.1.50). Catalysed by hydroxyethylthiazole kinase: B843_02375.
Step 2: New starting compound: 4-Amino-5-hydroxymethyl-2-methylpyrimidine <=> 4-Amino-2-methyl-5-(phosphooxymethyl)pyrimidine. ATP + 4-Amino-5-hydroxymethyl-2-methylpyrimidine <=> ADP + 4-Amino-2-methyl-5-(phosphooxymethyl)pyrimidine (R03471, EC 2.7.1.49). Catalysed by hydroxymethylpyrimidine/phosphomethylpyrimidine kinase: B843_02370.
Step 3: 4-Amino-2-methyl-5-(phosphooxymethyl)pyrimidine <=> 4-Amino-5-hydroxymethyl-2-methylpyrimidine diphosphate. ATP + 4-Amino-2-methyl-5-(phosphooxymethyl)pyrimidine <=> ADP + 4-Amino-5-hydroxymethyl-2-methylpyrimidine diphosphate (R04509, EC 2.7.4.7). Catalysed by hydroxymethylpyrimidine/phosphomethylpyrimidine kinase: B843_02370.
Step 4: 4-Amino-5-hydroxymethyl-2-methylpyrimidine diphosphate + 4-Methyl-5-(2-phosphooxyethyl)thiazole <=> Thiamin monophosphate. 4-Amino-5-hydroxymethyl-2-methylpyrimidine diphosphate + 4-Methyl-5-(2-phosphooxyethyl)thiazole <=> Diphosphate + Thiamin monophosphate (R03223, EC 2.5.1.3). Catalysed by thiamine-phosphate pyrophosphorylase: thiE (B843_08475).

Reaction sequence 40
Step 1: 3-Phospho-D-glycerate <=> 3-Phosphonooxypyruvate. 3-Phospho-D-glycerate + NAD+ <=> 3-Phosphonooxypyruvate + NADH + H+ (R01513, EC 1.1.1.95). Catalysed by D-3-phosphoglycerate dehydrogenase / 2-oxoglutarate reductase: B843_06140.
Step 2: 3-Phosphonooxypyruvate <=> O-Phospho-L-serine. O-Phospho-L-serine + 2-Oxoglutarate <=> 3-Phosphonooxypyruvate + L-Glutamate (R04173, EC 2.6.1.52). Catalysed by phosphoserine aminotransferase: B843_04170.
Step 3: O-Phospho-L-serine <=> L-Serine. O-Phospho-L-serine + H2O <=> L-Serine + Orthophosphate (R00582, EC 3.1.3.3). Catalysed by phosphoserine phosphatase: B843_10590.

Reaction sequence 41
Step 1: Dimethylallyl diphosphate + Isopentenyl diphosphate <=> Geranyl diphosphate. Dimethylallyl diphosphate + Isopentenyl diphosphate <=> Diphosphate + Geranyl diphosphate (R01658, EC 2.5.1.1). Catalysed by geranylgeranyl diphosphate synthase, type I: B843_09030; geranylgeranyl diphosphate synthase, type II: B843_10335.
Step 2: Geranyl diphosphate + Isopentenyl diphosphate <=> trans,trans-Farnesyl diphosphate. Geranyl diphosphate + Isopentenyl diphosphate <=> Diphosphate + trans,trans-Farnesyl diphosphate (R02003, EC 2.5.1.10). Catalysed by geranylgeranyl diphosphate synthase, type I: B843_09030; geranylgeranyl diphosphate synthase, type II: B843_10335.
Step 3: trans,trans-Farnesyl diphosphate + Isopentenyl diphosphate <=> Geranylgeranyl diphosphate. trans,trans-Farnesyl diphosphate + Isopentenyl diphosphate <=> Diphosphate + Geranylgeranyl diphosphate (R02061, EC 2.5.1.29). Catalysed by geranylgeranyl diphosphate synthase, type I: B843_09030; geranylgeranyl diphosphate synthase, type II: B843_10335.

Reaction sequence 42
Step 1: L-Glutamate <=> L-Glutamyl 5-phosphate. ATP + L-Glutamate <=> ADP + L-Glutamyl 5-phosphate (R00239, EC 2.7.2.11). Catalysed by glutamate 5-kinase: B843_09830.
Step 2: L-Glutamyl 5-phosphate <=> L-Glutamate 5-semialdehyde. L-Glutamate 5-semialdehyde + Orthophosphate + NADP+ <=> L-Glutamyl 5-phosphate + NADPH + H+ (R03313, EC 1.2.1.41). Catalysed by glutamate-5-semialdehyde dehydrogenase: proA (B843_09825).
Step 3: L-Glutamate 5-semialdehyde <=> (S)-1-Pyrroline-5-carboxylate. L-Glutamate 5-semialdehyde <=> (S)-1-Pyrroline-5-carboxylate + H2O (R03314). Non-enzymatic.
Step 4: (S)-1-Pyrroline-5-carboxylate <=> L-Proline. L-Proline + NADP+ <=> (S)-1-Pyrroline-5-carboxylate + NADPH + H+ (R01251, EC 1.5.1.2). Catalysed by pyrroline-5-carboxylate reductase: B843_01845.

Reaction sequence 43
Step 1: Propanoyl-CoA <=> (S)-Methylmalonyl-CoA. ATP + Propanoyl-CoA + HCO3- <=> ADP + Orthophosphate + (S)-Methylmalonyl-CoA (R01859, EC 6.4.1.3). Catalysed by acetyl-CoA/propionyl-CoA/long-chain acyl-CoA carboxylase, biotin carboxylase, biotin carboxyl carrier protein: B843_02895; propionyl-CoA/long-chain acyl-CoA carboxylase carboxyl transferase subunit: B843_02940, B843_02945; acyl-CoA carboxylase epsilon subunit: B843_02935.
Step 2: (S)-Methylmalonyl-CoA <=> (R)-Methylmalonyl-CoA. (R)-Methylmalonyl-CoA <=> (S)-Methylmalonyl-CoA (R02765, EC 5.1.99.1). Catalysed by methylmalonyl-CoA/ethylmalonyl-CoA epimerase: B843_05885.
Step 3: (R)-Methylmalonyl-CoA <=> Succinyl-CoA (R00833, EC 5.4.99.2). Catalysed by methylmalonyl-CoA mutase: B843_07185, B843_07190.

Reaction sequence 44
Step 1: Carbamoyl phosphate + L-Ornithine <=> L-Citrulline. Carbamoyl phosphate + L-Ornithine <=> Orthophosphate + L-Citrulline (R01398, EC 2.1.3.3). Catalysed by ornithine carbamoyltransferase: B843_06600.
Step 2: L-Citrulline + L-Aspartate <=> N-(L-Arginino)succinate. ATP + L-Citrulline + L-Aspartate <=> AMP + Diphosphate + N-(L-Arginino)succinate (R01954, EC 6.3.4.5). Catalysed by argininosuccinate synthase: B843_06610.
Step 3: N-(L-Arginino)succinate <=> L-Arginine + Fumarate. N-(L-Arginino)succinate <=> Fumarate + L-Arginine (R01086, EC 4.3.2.1). Catalysed by argininosuccinate lyase: B843_06615.

Reaction sequence 45
Step 1: D-Fructose 6-phosphate <=> D-Mannose 6-phosphate. D-Mannose 6-phosphate <=> D-Fructose 6-phosphate (R00772, EC 5.3.1.8). Catalysed by mannose-6-phosphate isomerase: B843_03055.
Step 2: D-Mannose 6-phosphate <=> D-Mannose 1-phosphate (R01818, EC 5.4.2.8). Catalysed by phosphomannomutase: B843_02870, manB (B843_03045), B843_09700.
Step 3: D-Mannose 1-phosphate <=> GDP-mannose. GTP + D-Mannose 1-phosphate <=> Diphosphate + GDP-mannose (R00885, EC 2.7.7.13). Catalysed by mannose-1-phosphate guanylyltransferase: B843_03020.

Reaction sequence 46
Step 1: L-Serine <=> O-Acetyl-L-serine. L-Serine + Acetyl-CoA <=> O-Acetyl-L-serine + CoA (R00586, EC 2.3.1.30). Catalysed by serine O-acetyltransferase: B843_10710.
Step 2: O-Acetyl-L-serine + Hydrogen sulfide <=> L-Cysteine. O-Acetyl-L-serine + Hydrogen sulfide <=> L-Cysteine + Acetate (R00897, EC 2.5.1.47). Catalysed by cysteine synthase: B843_10705.

Reaction sequence 47
Step 1: Acetyl-CoA <=> Acetyl phosphate. Acetyl-CoA + Orthophosphate <=> CoA + Acetyl phosphate (R00230, EC 2.3.1.8). Catalysed by phosphate acetyltransferase: eutD (B843_11460).
Step 2: Acetyl phosphate <=> Acetate. ATP + Acetate <=> ADP + Acetyl phosphate (R00315, EC 2.7.2.1). Catalysed by acetate kinase: B843_11455.

Reaction sequence 48
Step 1: Starch <=> D-Glucose 1-phosphate. Starch + Orthophosphate <=> Amylose + D-Glucose 1-phosphate (R02111, EC 2.4.1.1). Catalysed by glycogen phosphorylase: B843_08670; 4-alpha-glucanotransferase: B843_09575; pullulanase: B843_02245.
Step 2: D-Glucose 1-phosphate <=> D-Glucose 6-phosphate (R08639, EC 5.4.2.2). Catalysed by phosphoglucomutase: B843_10660.

Reaction sequence 49
Step 1: L-Proline <=> (S)-1-Pyrroline-5-carboxylate. L-Proline + Quinone <=> (S)-1-Pyrroline-5-carboxylate + Hydroquinone (R01253, EC 1.5.5.2). Catalysed by RHH-type transcriptional regulator, proline utilization regulon repressor / proline dehydrogenase / delta 1-pyrroline-5-carboxylate dehydrogenase: B843_08195.
Step 2: (S)-1-Pyrroline-5-carboxylate <=> L-Glutamate 5-semialdehyde. L-Glutamate 5-semialdehyde <=> (S)-1-Pyrroline-5-carboxylate + H2O (R03314). Non-enzymatic.
Step 3: L-Glutamate 5-semialdehyde <=> L-Glutamate. L-Glutamate 5-semialdehyde + NADP+ + H2O <=> L-Glutamate + NADPH + H+ (R13148, EC 1.2.1.88). Catalysed by RHH-type transcriptional regulator, proline utilization regulon repressor / proline dehydrogenase / delta 1-pyrroline-5-carboxylate dehydrogenase: B843_08195.

Reaction sequence 50 (genes listed for only part of it)
Step 1: Palmitoyl-CoA <=> trans-Hexadec-2-enoyl-CoA. Palmitoyl-CoA + FAD <=> trans-Hexadec-2-enoyl-CoA + FADH2 (R01279, EC 1.3.3.6). Catalysed by acyl-CoA oxidase: B843_03870.
Step 2: trans-Hexadec-2-enoyl-CoA <=> (S)-3-Hydroxyhexadecanoyl-CoA. (S)-3-Hydroxyhexadecanoyl-CoA <=> trans-Hexadec-2-enoyl-CoA + H2O (R04738, EC 4.2.1.17). Catalysed by enoyl-CoA hydratase: B843_04785.
Step 3: (S)-3-Hydroxyhexadecanoyl-CoA <=> 3-Oxopalmitoyl-CoA. (S)-3-Hydroxyhexadecanoyl-CoA + NAD+ <=> 3-Oxopalmitoyl-CoA + NADH + H+ (R04737, EC 1.1.1.35). Catalysed by 3-hydroxyacyl-CoA dehydrogenase: B843_01190.
Step 4: 3-Oxopalmitoyl-CoA <=> Tetradecanoyl-CoA + Acetyl-CoA. Reaction R03991. No gene is listed for this step.
Step 5: Tetradecanoyl-CoA <=> trans-Tetradec-2-enoyl-CoA. Tetradecanoyl-CoA + FAD <=> trans-Tetradec-2-enoyl-CoA + FADH2 (R03990, EC 1.3.3.6). Catalysed by acyl-CoA oxidase: B843_03870.
Step 6: trans-Tetradec-2-enoyl-CoA <=> (S)-3-Hydroxytetradecanoyl-CoA. (S)-3-Hydroxytetradecanoyl-CoA <=> trans-Tetradec-2-enoyl-CoA + H2O (R04740, EC 4.2.1.17). Catalysed by enoyl-CoA hydratase: B843_04785.
Step 7: (S)-3-Hydroxytetradecanoyl-CoA <=> 3-Oxotetradecanoyl-CoA. (S)-3-Hydroxytetradecanoyl-CoA + NAD+ <=> 3-Oxotetradecanoyl-CoA + NADH (R04739, EC 1.1.1.35). Catalysed by 3-hydroxyacyl-CoA dehydrogenase: B843_01190.
Step 8: 3-Oxotetradecanoyl-CoA <=> Lauroyl-CoA + Acetyl-CoA. Reaction R03858. No gene is listed for this step.
Step 9: Lauroyl-CoA <=> 2-trans-Dodecenoyl-CoA. Lauroyl-CoA + FAD <=> 2-trans-Dodecenoyl-CoA + FADH2 (R03857, EC 1.3.3.6). Catalysed by acyl-CoA oxidase: B843_03870.
Step 10: 2-trans-Dodecenoyl-CoA <=> (S)-3-Hydroxydodecanoyl-CoA. (S)-3-Hydroxydodecanoyl-CoA <=> 2-trans-Dodecenoyl-CoA + H2O (R04170, EC 4.2.1.17). Catalysed by enoyl-CoA hydratase: B843_04785.
Step 11: (S)-3-Hydroxydodecanoyl-CoA <=> 3-Oxododecanoyl-CoA. (S)-3-Hydroxydodecanoyl-CoA + NAD+ <=> 3-Oxododecanoyl-CoA + NADH + H+ (R04741, EC 1.1.1.35). Catalysed by 3-hydroxyacyl-CoA dehydrogenase: B843_01190.
Step 12: 3-Oxododecanoyl-CoA <=> Decanoyl-CoA + Acetyl-CoA. Reaction R04742. No gene is listed for this step.
Step 13: Decanoyl-CoA <=> trans-Dec-2-enoyl-CoA. Decanoyl-CoA + FAD <=> trans-Dec-2-enoyl-CoA + FADH2 (R04754, EC 1.3.3.6). Catalysed by acyl-CoA oxidase: B843_03870.
Step 14: trans-Dec-2-enoyl-CoA <=> (S)-Hydroxydecanoyl-CoA. (S)-Hydroxydecanoyl-CoA <=> trans-Dec-2-enoyl-CoA + H2O (R04744, EC 4.2.1.17). Catalysed by enoyl-CoA hydratase: B843_04785.
Step 15: (S)-Hydroxydecanoyl-CoA <=> 3-Oxodecanoyl-CoA. (S)-Hydroxydecanoyl-CoA + NAD+ <=> 3-Oxodecanoyl-CoA + NADH + H+ (R04743, EC 1.1.1.35). Catalysed by 3-hydroxyacyl-CoA dehydrogenase: B843_01190.
Step 16: 3-Oxodecanoyl-CoA <=> Octanoyl-CoA + Acetyl-CoA. Reaction R03778. No gene is listed for this step.
Step 17: Octanoyl-CoA <=> trans-Oct-2-enoyl-CoA. Octanoyl-CoA + FAD <=> trans-Oct-2-enoyl-CoA + FADH2 (R03777, EC 1.3.3.6). Catalysed by acyl-CoA oxidase: B843_03870.
Step 18: trans-Oct-2-enoyl-CoA <=> (S)-3-Hydroxyoctanoyl-CoA. (S)-3-Hydroxyoctanoyl-CoA <=> trans-Oct-2-enoyl-CoA + H2O (R04746, EC 4.2.1.17). Catalysed by enoyl-CoA hydratase: B843_04785.
Step 19: (S)-3-Hydroxyoctanoyl-CoA <=> 3-Oxooctanoyl-CoA. (S)-3-Hydroxyoctanoyl-CoA + NAD+ <=> 3-Oxooctanoyl-CoA + NADH + H+ (R04745, EC 1.1.1.35). Catalysed by 3-hydroxyacyl-CoA dehydrogenase: B843_01190.
Step 20: 3-Oxooctanoyl-CoA <=> Hexanoyl-CoA + Acetyl-CoA. Reaction R04747. No gene is listed for this step.
Step 21: Hexanoyl-CoA <=> trans-Hex-2-enoyl-CoA. Hexanoyl-CoA + FAD <=> trans-Hex-2-enoyl-CoA + FADH2 (R04751, EC 1.3.3.6). Catalysed by acyl-CoA oxidase: B843_03870.
Step 22: trans-Hex-2-enoyl-CoA <=> (S)-Hydroxyhexanoyl-CoA. (S)-Hydroxyhexanoyl-CoA <=> trans-Hex-2-enoyl-CoA + H2O (R04749, EC 4.2.1.17). Catalysed by enoyl-CoA hydratase: B843_04785.
Step 23: (S)-Hydroxyhexanoyl-CoA <=> 3-Oxohexanoyl-CoA. (S)-Hydroxyhexanoyl-CoA + NAD+ <=> 3-Oxohexanoyl-CoA + NADH + H+ (R04748, EC 1.1.1.35). Catalysed by 3-hydroxyacyl-CoA dehydrogenase: B843_01190.
Step 24: 3-Oxohexanoyl-CoA <=> Butanoyl-CoA + Acetyl-CoA. Acetyl-CoA + Butanoyl-CoA <=> CoA + 3-Oxohexanoyl-CoA (R01177, EC 2.3.1.9). Catalysed by acetyl-CoA C-acetyltransferase: B843_01185, B843_03875, B843_04775.
Step 25: Butanoyl-CoA <=> Crotonoyl-CoA. Butanoyl-CoA + FAD <=> FADH2 + Crotonoyl-CoA (R01175, EC 1.3.3.6). Catalysed by acyl-CoA oxidase: B843_03870.
Step 26: Crotonoyl-CoA <=> (S)-3-Hydroxybutanoyl-CoA. (S)-3-Hydroxybutanoyl-CoA <=> Crotonoyl-CoA + H2O (R03026, EC 4.2.1.150, 4.2.1.17). Catalysed by enoyl-CoA hydratase: B843_04785; short-chain-enoyl-CoA hydratase: B843_10450.
Step 27: (S)-3-Hydroxybutanoyl-CoA <=> Acetoacetyl-CoA. (S)-3-Hydroxybutanoyl-CoA + NAD+ <=> Acetoacetyl-CoA + NADH + H+ (R01975, EC 1.1.1.35). Catalysed by 3-hydroxyacyl-CoA dehydrogenase: B843_01190.
Step 28: Acetoacetyl-CoA <=> Acetyl-CoA. 2 Acetyl-CoA <=> CoA + Acetoacetyl-CoA (R00238, EC 2.3.1.9). Catalysed by acetyl-CoA C-acetyltransferase: B843_01185, B843_03875, B843_04775.

Reaction sequence 51
Step 1: Uroporphyrinogen III <=> Precorrin 2. 2 S-Adenosyl-L-methionine + Uroporphyrinogen III <=> 2 S-Adenosyl-L-homocysteine + Precorrin 2 (R03194, EC 2.1.1.107). Catalysed by uroporphyrin-III C-methyltransferase: B843_08285; uroporphyrinogen III methyltransferase / synthase: B843_01880.
Step 2: Precorrin 2 <=> Precorrin 3A. S-Adenosyl-L-methionine + Precorrin 2 <=> S-Adenosyl-L-homocysteine + Precorrin 3A + H+ (R03948, EC 2.1.1.130). Catalysed by precorrin-2 C20-methyltransferase / precorrin-3B C17-methyltransferase: B843_06975.
Step 3: Precorrin 3A <=> Precorrin 3B. Precorrin 3A + Oxygen + NADH + H+ <=> Precorrin 3B + NAD+ + H2O (R05217, EC 1.14.13.83). Catalysed by precorrin-3B synthase: B843_06965.
Step 4: Precorrin 3B <=> Precorrin 4. S-Adenosyl-L-methionine + Precorrin 3B <=> S-Adenosyl-L-homocysteine + Precorrin 4 (R05180, EC 2.1.1.131). Catalysed by precorrin-2 C20-methyltransferase / precorrin-3B C17-methyltransferase: B843_06975.
Step 5: Precorrin 4 <=> Precorrin 5. S-Adenosyl-L-methionine + Precorrin 4 <=> S-Adenosyl-L-homocysteine + Precorrin 5 (R05181, EC 2.1.1.133). Catalysed by precorrin-4/cobalt-precorrin-4 C11-methyltransferase: B843_06990.
Step 6: Precorrin 5 <=> Precorrin 6X. Precorrin 6X + Acetate + S-Adenosyl-L-homocysteine <=> Precorrin 5 + S-Adenosyl-L-methionine + H2O (R05219, EC 2.1.1.152). Catalysed by precorrin-6A synthase: B843_04335.
Step 7: Precorrin 6X <=> Precorrin 6Y. Precorrin 6Y + NADP+ <=> Precorrin 6X + NADPH + H+ (R05150, EC 1.3.1.54). Catalysed by precorrin-6A/cobalt-precorrin-6A reductase: B843_06985.
Step 8: Precorrin 6Y <=> Precorrin 8X. 2 S-Adenosyl-L-methionine + Precorrin 6Y <=> 2 S-Adenosyl-L-homocysteine + Precorrin 8X + CO2 (R05149, EC 2.1.1.132). Catalysed by precorrin-6B C5,15-methyltransferase / cobalt-precorrin-6B C5,C15-methyltransferase: B843_06995.
Step 9: Precorrin 8X <=> Hydrogenobyrinate (R05177, EC 5.4.99.61). Catalysed by precorrin-8X/cobalt-precorrin-8 methylmutase: B843_06970.
Step 10: Hydrogenobyrinate <=> Hydrogenobyrinate a,c diamide. Hydrogenobyrinate + 2 L-Glutamine + 2 ATP + 2 H2O <=> Hydrogenobyrinate a,c diamide + 2 Orthophosphate + 2 L-Glutamate + 2 ADP (R05224, EC 6.3.5.9). Catalysed by cobyrinic acid a,c-diamide synthase: B843_08300.
Step 11: Hydrogenobyrinate a,c diamide <=> Cob(II)yrinate a,c diamide. Hydrogenobyrinate a,c diamide + Cobalt ion + ATP + H2O <=> Cob(II)yrinate a,c diamide + Orthophosphate + ADP + H+ (R05227, EC 6.6.1.2). Catalysed by cobaltochelatase CobN: cobN (B843_06955).

Reaction sequence 52 (genes listed for only part of it)
Step 1: L-Glutamate <=> L-Glutamyl-tRNA(Glu). tRNA(Glu) + L-Glutamate + ATP <=> L-Glutamyl-tRNA(Glu) + Diphosphate + AMP (R05578, EC 6.1.1.17). Catalysed by glutamyl-tRNA synthetase: B843_01265, gltX (B843_06185).
Step 2: L-Glutamyl-tRNA(Glu) <=> (S)-4-Amino-5-oxopentanoate. Reaction R04109 (hemA), as in step 1 of reaction sequence 14.
Step 3: (S)-4-Amino-5-oxopentanoate <=> 5-Aminolevulinate. Reaction R02272 (B843_01920), as in step 2 of reaction sequence 14.
Step 4: 5-Aminolevulinate <=> Porphobilinogen. Reaction R00036 (B843_01885), as in step 3 of reaction sequence 14.
Step 5: Porphobilinogen <=> Hydroxymethylbilane. Reaction R00084 (hemC), as in step 4 of reaction sequence 14.
Step 6: Hydroxymethylbilane <=> Uroporphyrinogen III. Reaction R03165 (B843_01880), as in step 5 of reaction sequence 14.
Step 7: Uroporphyrinogen III <=> Coproporphyrinogen III. Reaction R03197 (hemE), as in step 6 of reaction sequence 14.
Step 8: Coproporphyrinogen III <=> Protoporphyrinogen IX. Reaction R03220 or R06895. No gene is listed for this step.
Step 9: Protoporphyrinogen IX <=> Protoporphyrin. Protoporphyrinogen IX + 3 Oxygen <=> Protoporphyrin + 3 Hydrogen peroxide (R03222, EC 1.3.3.4). Catalysed by protoporphyrinogen/coproporphyrinogen III oxidase: B843_01910.
Step 10: Protoporphyrin <=> Heme. Protoporphyrin + Fe2+ <=> Heme + 2 H+ (R00310, EC 4.98.1.1). Catalysed by protoporphyrin/coproporphyrin ferrochelatase: hemH.

Reaction sequence 53 (genes listed for only part of it)
Step 1: GTP <=> 2,5-Diamino-6-(5-phospho-D-ribosylamino)pyrimidin-4(3H)-one. GTP + 4 H2O <=> Formate + 2,5-Diamino-6-(5-phospho-D-ribosylamino)pyrimidin-4(3H)-one + 2 Orthophosphate (R00425, EC 3.5.4.25). Catalysed by 3,4-dihydroxy 2-butanone 4-phosphate synthase / GTP cyclohydrolase II: B843_07455.
Step 2: 2,5-Diamino-6-(5-phospho-D-ribosylamino)pyrimidin-4(3H)-one <=> 5-Amino-6-(5'-phosphoribosylamino)uracil. 2,5-Diamino-6-(5-phospho-D-ribosylamino)pyrimidin-4(3H)-one + H2O <=> 5-Amino-6-(5'-phosphoribosylamino)uracil + Ammonia (R03459, EC 3.5.4.26). Catalysed by diaminohydroxyphosphoribosylaminopyrimidine deaminase / 5-amino-6-(5-phosphoribosylamino)uracil reductase: B843_07465.
Step 3: 5-Amino-6-(5'-phosphoribosylamino)uracil <=> 5-Amino-6-(5'-phospho-D-ribitylamino)uracil. 5-Amino-6-(5'-phospho-D-ribitylamino)uracil + NADP+ <=> 5-Amino-6-(5'-phosphoribosylamino)uracil + NADPH + H+ (R03458, EC 1.1.1.193). Catalysed by diaminohydroxyphosphoribosylaminopyrimidine deaminase / 5-amino-6-(5-phosphoribosylamino)uracil reductase: B843_07465.
Step 4: 5-Amino-6-(5'-phospho-D-ribitylamino)uracil <=> 5-Amino-6-(1-D-ribitylamino)uracil. Reaction R07280. No gene is listed for this step.
Step 5: New starting compound: D-Ribulose 5-phosphate <=> L-3,4-Dihydroxybutan-2-one 4-phosphate. D-Ribulose 5-phosphate <=> L-3,4-Dihydroxybutan-2-one 4-phosphate + Formate (R07281, EC 4.1.99.12). Catalysed by 3,4-dihydroxy 2-butanone 4-phosphate synthase / GTP cyclohydrolase II: B843_07455.
Step 6: 5-Amino-6-(1-D-ribitylamino)uracil + L-3,4-Dihydroxybutan-2-one 4-phosphate <=> 6,7-Dimethyl-8-(D-ribityl)lumazine. 5-Amino-6-(1-D-ribitylamino)uracil + L-3,4-Dihydroxybutan-2-one 4-phosphate <=> 6,7-Dimethyl-8-(D-ribityl)lumazine + 2 H2O + Orthophosphate (R04457, EC 2.5.1.78). Catalysed by 6,7-dimethyl-8-ribityllumazine synthase: ribH (B843_07450).
Step 7: 6,7-Dimethyl-8-(D-ribityl)lumazine <=> Riboflavin. 2 6,7-Dimethyl-8-(D-ribityl)lumazine <=> Riboflavin + 5-Amino-6-(1-D-ribitylamino)uracil (R00066, EC 2.5.1.9). Catalysed by riboflavin synthase: B843_07460.
Step 8: Riboflavin <=> FMN. ATP + Riboflavin <=> ADP + FMN (R00549, EC 2.7.1.26). Catalysed by riboflavin kinase / FMN adenylyltransferase: B843_08215.
Step 9: FMN <=> FAD. ATP + FMN <=> Diphosphate + FAD (R00161, EC 2.7.7.2). Catalysed by riboflavin kinase / FMN adenylyltransferase: B843_08215.

Reaction sequence 54 (genes listed for only part of it)
Step 1: Chorismate <=> Isochorismate (R01717, EC 5.4.4.2). Catalysed by isochorismate synthase: B843_06180.
Step 2: Isochorismate <=> 2-Succinyl-5-enolpyruvyl-6-hydroxy-3-cyclohexene-1-carboxylate. Isochorismate + 2-Oxoglutarate <=> 2-Succinyl-5-enolpyruvyl-6-hydroxy-3-cyclohexene-1-carboxylate + CO2 (R08165, EC 2.2.1.9). Catalysed by 2-succinyl-5-enolpyruvyl-6-hydroxy-3-cyclohexene-1-carboxylate synthase: B843_02025.
Step 3: 2-Succinyl-5-enolpyruvyl-6-hydroxy-3-cyclohexene-1-carboxylate <=> (1R,6R)-6-Hydroxy-2-succinylcyclohexa-2,4-diene-1-carboxylate. Reaction R08166. No gene is listed for this step.
Step 4: (1R,6R)-6-Hydroxy-2-succinylcyclohexa-2,4-diene-1-carboxylate <=> 2-Succinylbenzoate. 2-Succinylbenzoate + H2O <=> (1R,6R)-6-Hydroxy-2-succinylcyclohexa-2,4-diene-1-carboxylate (R04031, EC 4.2.1.113). Catalysed by o-succinylbenzoate synthase: B843_02015.
Step 5: 2-Succinylbenzoate <=> 2-Succinylbenzoyl-CoA. ATP + 2-Succinylbenzoate + CoA <=> AMP + Diphosphate + 2-Succinylbenzoyl-CoA (R04030, EC 6.2.1.26). Catalysed by o-succinylbenzoate---CoA ligase: B843_01985.
Step 6: 2-Succinylbenzoyl-CoA <=> 1,4-Dihydroxy-2-naphthoyl-CoA. 2-Succinylbenzoyl-CoA <=> 1,4-Dihydroxy-2-naphthoyl-CoA + H2O (R07263, EC 4.1.3.36). Catalysed by naphthoate synthase: B843_01995.
Step 7: 1,4-Dihydroxy-2-naphthoyl-CoA <=> 1,4-Dihydroxy-2-naphthoate. 1,4-Dihydroxy-2-naphthoyl-CoA + H2O <=> 1,4-Dihydroxy-2-naphthoate + CoA (R07262, EC 3.1.2.28). Catalysed by 1,4-dihydroxy-2-naphthoyl-CoA hydrolase: B843_06875.
Step 8: 1,4-Dihydroxy-2-naphthoate + all-trans-Polyprenyl diphosphate <=> Demethylmenaquinol. all-trans-Polyprenyl diphosphate + 1,4-Dihydroxy-2-naphthoate <=> Demethylmenaquinol + Diphosphate + CO2 (R10757, EC 2.5.1.74). Catalysed by 1,4-dihydroxy-2-naphthoate polyprenyltransferase: B843_01965.
Step 9: Demethylmenaquinol <=> Menaquinol. Demethylmenaquinol + S-Adenosyl-L-methionine <=> Menaquinol + S-Adenosyl-L-homocysteine (R09736, EC 2.1.1.163). Catalysed by demethylmenaquinone methyltransferase / 2-methoxy-6-polyprenyl-1,4-benzoquinol methylase: ubiE (B843_02040).

Reaction sequence 55 (genes listed for only part of it)
Step 1: Acetyl-CoA <=> Pyruvate. Reaction R01196 or R10866. No gene is listed for this step.
Step 2: Pyruvate <=> Phosphoenolpyruvate. Reaction R00199 or R00206. No gene is listed for this step.
Step 3: Phosphoenolpyruvate <=> Oxaloacetate. Orthophosphate + Oxaloacetate <=> H2O + Phosphoenolpyruvate + CO2 (R00345, EC 4.1.1.31). Catalysed by phosphoenolpyruvate carboxylase: B843_04010, B843_07405.
* Alternative to steps 2-3: Pyruvate <=> Oxaloacetate. ATP + Pyruvate + HCO3- <=> ADP + Orthophosphate + Oxaloacetate (R00344, EC 6.4.1.1). Catalysed by pyruvate carboxylase: B843_02885, B843_05650.
Step 4: Oxaloacetate <=> (S)-Malate. Reaction R00342 (B843_09935), as in step 10 of reaction sequence 2.
Step 5: (S)-Malate <=> Fumarate. Reaction R01082 (fumC), as in step 9 of reaction sequence 2.
Step 6: Fumarate <=> Succinate. Reaction R02164 (sdhA, B843_01755, B843_01745), as in step 8 of reaction sequence 2.
Step 7: Succinate <=> Succinyl-CoA. Reaction R00405. No gene is listed for this step.
Step 8: Succinyl-CoA <=> 2-Oxoglutarate. Reaction R01197. No gene is listed for this step.
Step 9: 2-Oxoglutarate <=> Isocitrate. Reaction R00267 (B843_02805), as in step 3 of reaction sequence 2.
Step 10: Isocitrate <=> cis-Aconitate. Reaction R01900 (B843_07240), as in step 2 of reaction sequence 2.
Step 11: cis-Aconitate <=> Citrate. Reaction R01325 (B843_07240), as in step 2 of reaction sequence 2.

Name of this pathway: Metabolic pathways - Corynebacterium vitaeruminis
KEGG pathway cvt01100
